Terpenoid backbone biosynthesis in Lactiplantibacillus plantarum subsp. plantarum
Subsystem of Lactobacillus plantarum subsp. plantarum strain wikim18 (Tjmoutinho/Lactobacillus), a genome-scale metabolic model of Lactiplantibacillus plantarum subsp. plantarum. It holds 9 reactions and 12 genes.
The model file names no subsystems; reactions are grouped by the subsystem or pathway that their identifiers have in BiGG, VMH, KEGG or MetaCyc, so a group may be only a fragment of its pathway.

1. ATP:(R)-mevalonate 5-phosphotransferase (rxn01607_c), EC 2.7.1.36
   ATP + Mevalonic acid ⇌ ADP + H+ + 5-phosphomevalonate  (cytosol)
   Genes: 337330_._6_._peg_._1905 or (337330_._6_._peg_._1634 or 337330_._6_._peg_._2097)

2. ATP:(R)-5-phosphomevalonate phosphotransferase (rxn02322_c), EC 2.7.4.2
   ATP + H+ + 5-phosphomevalonate ⇌ ADP + 5-diphosphomevalonate  (cytosol)
   Genes: 337330_._6_._peg_._1907

3. ATP:(R)-5-diphosphomevalonate carboxy-lyase (adding ATP; isopentenyl-diphosphate-forming) (rxn00829_c), EC 4.1.1.33
   ATP + 5-diphosphomevalonate → ADP + Phosphate + CO2 + Isopentenyldiphosphate  (cytosol)
   Genes: 337330_._6_._peg_._1906

4. trans,trans-Farnesyl-diphosphate:isopentenyl-diphosphate farnesyltranstransferase (rxn01486_c), EC 2.5.1.29
   Isopentenyldiphosphate + Farnesyldiphosphate → PPi + H+ + Geranylgeranyl diphosphate  (cytosol)
   Genes: (337330_._6_._peg_._2374 or 337330_._6_._peg_._379) or 337330_._6_._peg_._380

5. Isopentenyl-diphosphate delta3-delta2-isomerase (rxn00830_c), EC 5.3.3.2
   Isopentenyldiphosphate ⇌ DMAPP  (cytosol)
   Genes: 337330_._6_._peg_._1908

6. Dimethylallyl-diphosphate:isopentenyl-diphosphate (rxn01213_c), EC 2.5.1.1
   Isopentenyldiphosphate + DMAPP → PPi + H+ + Geranyldiphosphate  (cytosol)
   Genes: 337330_._6_._peg_._920

7. Geranyl-diphosphate:isopentenyl-diphosphate geranyltrans-transferase (rxn01466_c), EC 2.5.1.10
   Isopentenyldiphosphate + Geranyldiphosphate → PPi + H+ + Farnesyldiphosphate  (cytosol)
   Genes: 337330_._6_._peg_._920 or 337330_._6_._peg_._920

8. Undecaprenyl diphosphate synthase (rxn09345_c), EC 2.5.1.31
   8 Isopentenyldiphosphate + Farnesyldiphosphate ⇌ 8 PPi + 8 H+ + Bactoprenyl diphosphate  (cytosol)
   Genes: 337330_._6_._peg_._1587

9. (R)-Mevalonate:NAD+ oxidoreductase (CoA-acetylating) (rxn01500_c), EC 1.1.1.88
   2 NAD + CoA + Mevalonic acid ⇌ 2 NADH + 2 H+ + HMG-CoA  (cytosol)
   Genes: 337330_._6_._peg_._2587

Genes: 337330_._6_._peg_._2374, 337330_._6_._peg_._379, 337330_._6_._peg_._380, 337330_._6_._peg_._1908, 337330_._6_._peg_._1906, 337330_._6_._peg_._1905, 337330_._6_._peg_._1634, 337330_._6_._peg_._2097, 337330_._6_._peg_._2587, 337330_._6_._peg_._920, 337330_._6_._peg_._1907, 337330_._6_._peg_._1587